Cecum.out.p_ctg.gfa.seq.fa.len.linear.fa.bin.510 (ParkinsonLab/ChickenGIT_modeling): peptidoglycan recycling I
Organism: an organism or community that the file does not name
4 reactions and 3 genes.

reaction | equation | compartment | EC | gene rule | PMID
Phosphoenolpyruvate:UDP-N-acetyl-D-glucosamine 1-carboxyvinyl-transferase | Phosphoenolpyruvate + UDP-N-acetylglucosamine -> Phosphate + UDP-N-acetylglucosamine enolpyruvate | cytosol | 2.5.1.7 | sequence_1_1172787_1171534 | -
UDP-N-acetylmuramate:NADP+ oxidoreductase | H+ + NADH + UDP-N-acetylglucosamine enolpyruvate -> NAD + UDP-MurNAc | cytosol | 1.3.1.98, 1.1.1.158 | sequence_2_566408_567277 | -
UDP-N-acetylmuramate:NADP+ oxidoreductase | H+ + NADPH + UDP-N-acetylglucosamine enolpyruvate -> NADP + UDP-MurNAc | cytosol | 1.3.1.98, 1.1.1.158 | sequence_2_566408_567277 | -
D-Glucosamine 1-phosphate 1,6-phosphomutase | D-Glucosamine1-phosphate <-> D-Glucosamine phosphate | cytosol | 5.4.2.10 | sequence_1_302989_301631 | -

Genes: sequence_1_1172787_1171534, sequence_1_302989_301631, sequence_2_566408_567277